AGORA2 Escherichia coli EC4448: Inositol phosphate metabolism
Organism: Escherichia coli EC4448
11 reactions and 10 genes.

- Water + 1-phosphatidyl-1D-myo-inositol 3,4-bisphosphate(5-) -> 1-phosphatidyl-1D-myo-inositol 3-phosphate(3-) + hydrogenphosphate in the cytosol. 1-Phosphatidyl-1D-Myo-Inositol-3, 4-Bisphosphate 4-Phosphohydrolase (EC 3.1.3.66), encoded by ECEC4448_RS27885. Rhea 17196; KEGG R07299.
- ATP + 1D-myo-inositol 1,4,5-trisphosphate(6-) -> ADP + proton + 1D-myo-inositol 1,3,4,5-tetrakisphosphate(8-) in the cytosol. Inositol-1, 4, 5-Trisphosphate 3-Kinase, encoded by ECEC4448_RS06120 or WP_000570541.1. MetaNetX MNXR101564.
- Water + 1D-myo-inositol 1,3,4,5-tetrakisphosphate(8-) -> 1D-myo-inositol 1,3,4-trisphosphate(6-) + hydrogenphosphate in the cytosol. Inositol-1, 3, 4, 5-Trisphosphate 5-Phosphatase, encoded by WP_000589487.1. MetaNetX MNXR100889.
- Water + 1D-myo-inositol 1,4,5-trisphosphate(6-) -> (1R,2R,3R,4R,5R,6S)-2,3,5,6-tetrahydroxy-4-(phosphonatooxy)cyclohexyl phosphate + hydrogenphosphate in the cytosol. Inositol-1, 4, 5-Trisphosphate 5-Phosphatase, encoded by WP_000589487.1. MetaNetX MNXR101565.
- Water + 1D-myo-inositol 1-phosphate(2-) -> myo-inositol + hydrogenphosphate in the cytosol. Myo-Inositol 1-Phosphatase (EC 3.1.3.25), encoded by ECEC4448_RS18560. Rhea 27673; KEGG R01185; MetaNetX MNXR101570.
- Water + 1D-myo-Inositol 3,4-bisphosphate -> 1D-myo-inositol 3-phosphate(2-) + hydrogenphosphate in the cytosol. Inositol-3, 4-Bisphosphate 4-Phosphatase (EC 3.1.3.66), encoded by ECEC4448_RS27885. MetaNetX MNXR100776.
- Water + 1D-myo-inositol 3-phosphate(2-) -> myo-inositol + hydrogenphosphate in the cytosol. Myo-Inositol 3-Phosphatase (EC 3.1.3.25), encoded by ECEC4448_RS18560. Rhea 30742; KEGG R01187; MetaNetX MNXR101574.
- Water + 1D-myo-inositol 4-phosphate(2-) -> myo-inositol + hydrogenphosphate in the cytosol. Myo-Inositol 4-Phosphatase (EC 3.1.3.25), encoded by ECEC4448_RS18560. Rhea 30738; KEGG R01186; MetaNetX MNXR101579.
- Water + myo-inositol hexakisphosphate(12-) <-> myo-inositol 1,3,4,5,6-pentakisphosphate(10-) + hydrogenphosphate in the cytosol. myo-Inositol-hexakisphosphate 6-phosphohydrolase, encoded by WP_001132955.1 or ECEC4448_RS28735.
- Water + 1-phosphatidyl-1D-myo-inositol 3,4,5-trisphosphate(7-) <-> phosphatidylinositol 4,5-bisphosphate + hydrogenphosphate in the cytosol. Phosphatidylinositol-3,4,5-trisphosphate 3-phosphohydrolase, encoded by WP_000491488.1.
- ATP + 1-phosphatidyl-1D-myo-inositol 4-phosphate(3-) <-> ADP + proton + phosphatidylinositol 4,5-bisphosphate in the cytosol. ATP:1-phosphatidyl-1D-myo-inositol-4-phosphate 5-phosphotransferase, encoded by WP_000193393.1 or WP_000818618.1.